De Novo Triacylglycerol Biosynthesis TG(14:0/22:1(13Z)/14:1(9Z)) (SMP0016552, PW017427)

Organism: Homo sapiens
Category: Metabolite Pathway / Metabolic

Description:
A triglyceride (TG, triacylglycerol, TAG, or triacylglyceride) is an ester derived from glycerol and three fatty acids. Triglycerides are the main constituents of body fat in humans and other animals, as well as vegetable fat. They are also present in the blood to enable the bidirectional transference of adipose fat and blood glucose from the liver, and are a major component of human skin oils. (Wikipedia) De novo biosynthesis of triglycerides is also known as the phosphatidic acid pathway, and it is mainly associated with the liver and adipose tissue. All membrane-localized enzymes are coloured dark green in the image. First, dihydroxyacetone phosphate (or glycerone phosphate) from glycolysis is used by the cytosolic enzyme glycerol-3-phosphate dehydrogenase [NAD(+)] to synthesize sn-glycerol 3-phosphate. Second, the mitochondrial outer membrane enzyme glycerol-3-phosphate acyltransferase esterifies an acyl-group to the sn-1 position of sn-glycerol 3-phosphate to form 1-acyl-sn-glycerol 3-phosphate (lysophosphatidic acid or LPA). The next three steps are localized to the endoplasmic reticulum membrane. The enzyme 1-acyl-sn-glycerol-3-phosphate acyltransferase converts LPA into phosphatidic acid (1,2-diacyl-sn-glycerol 3-phosphate) by esterifying an acyl-group to the sn-2 position of the glycerol backbone. Next, magnesium-dependent phosphatidate phosphatase catalyzes the conversion of phosphatidic acid into diacylglycerol. Last, the enzyme diacylglycerol O-acyltransferase synthesizes triacylglycerol from diacylglycerol and a fatty acyl-CoA.

Reactions and transport:
1. NADH + Dihydroxyacetone phosphate + Hydrogen Ion => NAD + Glycerol 3-phosphate; catalyst: Glycerol-3-phosphate dehydrogenase [NAD(+)], cytoplasmic (GPD1)
2. Tetradecanoyl-CoA + Glycerol 3-phosphate => Coenzyme A + LPA(14:0/0:0); catalyst: Glycerol-3-phosphate acyltransferase 1, mitochondrial (GPAM)
3. LPA(14:0/0:0) + Erucoyl-CoA => Coenzyme A + PA(14:0/22:1(13Z)); catalyst: 1-acyl-sn-glycerol-3-phosphate acyltransferase alpha (AGPAT1)
4. Water + PA(14:0/22:1(13Z)) => Phosphate + DG(14:0/22:1(13Z)/0:0); catalyst: Phosphatidate phosphatase LPIN1 (LPIN1)
5. Myristoleoyl-CoA + DG(14:0/22:1(13Z)/0:0) => Coenzyme A + TG(14:0/22:1(13Z)/14:1(9Z)); catalyst: Diacylglycerol O-acyltransferase 1 (DGAT1)

Linked pathways:
Glycolysis via Dihydroxyacetone phosphate

Proteins:
Glycerol-3-phosphate acyltransferase 1, mitochondrial (GPAM, Q9HCL2); Glycerol-3-phosphate dehydrogenase [NAD(+)], cytoplasmic (GPD1, P21695); 1-acyl-sn-glycerol-3-phosphate acyltransferase alpha (AGPAT1, Q99943); Diacylglycerol O-acyltransferase 1 (DGAT1, O75907); Phosphatidate phosphatase LPIN1 (LPIN1, Q14693)

Metabolites:
Coenzyme A; DG(14:0/22:1(13Z)/0:0); Dihydroxyacetone phosphate; Erucoyl-CoA; Glycerol 3-phosphate; Hydrogen Ion; LPA(14:0/0:0); Myristoleoyl-CoA; NAD; NADH; PA(14:0/22:1(13Z)); Phosphate; TG(14:0/22:1(13Z)/14:1(9Z)); Tetradecanoyl-CoA; Water

References:
PMID 18238778, PMID 21873652, PMID 16214399, PMID 8944226, PMID 24549054, PMID 7772607, PMID 14702039, PMID 17974005